487215.4 (emmamglass/PATHGENN): Galactose metabolism
Organism: Streptococcus pyogenes Alab49
16 reactions and 32 genes.
The model file names no subsystems; reactions are grouped by the subsystem or pathway that their identifiers have in BiGG, VMH, KEGG or MetaCyc, so a group may be only a fragment of its pathway.
Gene identifiers with a prefix, such as sha:SH0846, appear to be sequence matches in KEGG and can belong to other species.

reaction | equation | compartment | EC | gene rule | PMID
Protein-N(pai)-phosphohistidine:sugar N(pai)-phosphotransferase | beta-Lactose + Protein N-pros-phosphohistidine ⇌ Lactose-6-phosphate + Protein histidine | cytosol | 2.7.1.69 | sha:SH0846 or eft:M395_00605 or ssch:LH95_06740 or stz:SPYALAB49_001622 or smu:SMU_1492 or stz:SPYALAB49_001623 or erm:EYR00_14535 | -
Lactose 6-phosphate 6-phosphogalactohydrolase | H2O + Lactose-6-phosphate ⇌ beta-D-Glucose + 6-Phospho-D-galactose | cytosol | 3.2.1.85 | stz:SPYALAB49_001621 | -
D-Galactose 6-phosphate ketol-isomerase | 6-Phospho-D-galactose ⇌ D-Tagatose 6-phosphate | cytosol | 5.3.1.26 | stz:SPYALAB49_001442 or spa:M6_Spy1447 or stz:SPYALAB49_001626 or stz:SPYALAB49_001627 | -
ATP:D-tagatose-6-phosphate 1-phosphotransferase | ATP + D-Tagatose 6-phosphate ⇌ ADP + H+ + D-Tagatose 1,6-biphosphate | cytosol | 2.7.1.11, 2.7.1.144, 2.7.1.56 | soz:Spy49_1323c or spm:spyM18_1989 or spm:spyM18_1231 | -
D-Tagatose 1,6-Bisphosphate D-Glyceraldehyde-3-Phosphate-Lyase (Glycerone-Phosphate-Forming) | D-Tagatose 1,6-biphosphate ⇌ Glycerone-phosphate + Glyceraldehyde3-phosphate | cytosol | 4.1.2.40 | stz:SPYALAB49_001624 or sus:Acid_1436 or spy:SPy_1704 | -
CTP:D-Tagatose 6-phosphate 1-phosphotransferase | CTP + D-Tagatose 6-phosphate ⇌ H+ + CDP + D-Tagatose 1,6-biphosphate | cytosol | 2.7.1.11 | spm:spyM18_1231 | -
ITP:D-Tagatose 6-phosphate 1-phosphotransferase | ITP + D-Tagatose 6-phosphate ⇌ IDP + H+ + D-Tagatose 1,6-biphosphate | cytosol | 2.7.1.11 | spm:spyM18_1231 | -
UTP:D-Tagatose 6-phosphate 1-phosphotransferase | UTP + D-Tagatose 6-phosphate ⇌ UDP + H+ + D-Tagatose 1,6-biphosphate | cytosol | 2.7.1.11 | spm:spyM18_1231 | -
Protein-N(pai)-phosphohistidine:N-Acetyl-D-galactosamine N(pai)-phosphotransferase | N-Acetyl-beta-D-galactosamine + Protein N-pros-phosphohistidine ⇌ N-Acetyl-D-galactosamine 6-phosphate + Protein histidine | cytosol | 2.7.1.69 | stz:SPYALAB49_000552 or spb:M28_Spy0498 or spj:MGAS2096_Spy0533 or stz:SPYALAB49_000555 | -
Protein-N(pai)-phosphohistidine:sugar N(pai)-phosphotransferase | Dulcose + Protein N-pros-phosphohistidine ⇌ Galactitol 1-phosphate + Protein histidine | cytosol | 2.7.1.69 | laca:LAC1533_1953 or eri:EEI45_00935 or mfun:GXM21_12430 | -
Protein-N(Pai)-Phosphohistidine:D-Galactosamine N(Pai)-Phosphotransferase | D-Chondrosamine + Protein N-pros-phosphohistidine ⇌ D-Galactosamine 6-phosphate + Protein histidine | cytosol | 2.7.1.69 | stz:SPYALAB49_000555 or ppe:PEPE_0171 | -
Stachyose Fructohydrolase | Stachyose + H2O ⇌ Manninotriose + D-Fructose | cytosol | 3.2.1.26 | stz:SPYALAB49_001533 or kpj:N559_3834 | -
Sucrose Alpha-Glucohydrolase | H2O + Sucrose ⇌ D-Fructose + ALPHA-D-GLUCOSE | cytosol | 3.2.1.10, 3.2.1.20, 3.2.1.26 | stz:SPYALAB49_001533 or kpj:N559_3834 or tur:AT726_07565 | -
Raffinose Fructohydrolase | Melitose + H2O ⇌ Melibiose + D-Fructose | cytosol | 3.2.1.26 | stz:SPYALAB49_001533 or kpj:N559_3834 | -
Lactose galactohydrolase | H2O + beta-Lactose ⇌ beta D-Galactose + ALPHA-D-GLUCOSE | cytosol | 3.2.1.108 | spg:SpyM3_1285 or stg:MGAS15252_1189 | -
UDPglucose:alpha-D-galactose-1-phosphate uridylyltransferase | D-Galactose 1-phosphate + UDP-glucose ⇌ UDP-galactose + Glucose-1-phosphate | cytosol | 2.7.7.12 | efc:EFAU004_01743 | -

Genes: sha:SH0846, eft:M395_00605, ssch:LH95_06740, stz:SPYALAB49_001622, smu:SMU_1492, stz:SPYALAB49_001623, erm:EYR00_14535, stz:SPYALAB49_000552, spb:M28_Spy0498, spj:MGAS2096_Spy0533, stz:SPYALAB49_000555, stz:SPYALAB49_001442, spa:M6_Spy1447, stz:SPYALAB49_001626, stz:SPYALAB49_001627, laca:LAC1533_1953, eri:EEI45_00935, mfun:GXM21_12430, stz:SPYALAB49_001624, sus:Acid_1436, spy:SPy_1704, soz:Spy49_1323c, spm:spyM18_1989, spm:spyM18_1231, stz:SPYALAB49_001533, kpj:N559_3834, tur:AT726_07565, spg:SpyM3_1285, stg:MGAS15252_1189, efc:EFAU004_01743, ppe:PEPE_0171, stz:SPYALAB49_001621